Unassigned in Bacteroides sp 2 1 22
Subsystem of AGORA2 Bacteroides sp 2 1 22, a genome-scale metabolic model of Bacteroides sp 2 1 22, version 2.01. It holds 4 reactions and 6 genes.

1. Oxaloacetate Decarboxylase, EC 1.1.1.38, 1.1.1.40, 4.1.1.-, 4.1.1.3
   H+ + Oxaloacetate => CO2 + Pyruvate  (cytosol)
   Genes: (469588.3.peg.4293 and 469588.3.peg.4294 and 469588.3.peg.4295) or 469588.3.peg.4313
   KEGG R00219; MetaNetX MNXR102097

2. ATP:(R)-Glycerate 3-Phosphotransferase Ec:2.7.1.31
   ATP + D-glycerate => 3-Phospho-D-glycerate + ADP + H+  (cytosol)
   Genes: 469588.3.peg.800
   MetaNetX MNXR2756

3. Isocitrate:NADP+ Oxidoreductase (Decarboxylating) Ec:1.1.1.42
   Isocitrate + NADP+ <=> oxalatosuccinate(3-) + H+ + NADPH  (cytosol)
   Genes: 469588.3.peg.1549
   KEGG R01899; MetaNetX MNXR105340

4. Oxalosuccinate:NADP+ Oxidoreductase (Decarboxylating) Ec:1.1.1.42
   oxalatosuccinate(3-) + H+ => 2-Oxoglutarate + CO2  (cytosol)
   Genes: 469588.3.peg.1549
   KEGG R00268; MetaNetX MNXR105305

Genes: 469588.3.peg.4293, 469588.3.peg.4294, 469588.3.peg.4295, 469588.3.peg.4313, 469588.3.peg.1549, 469588.3.peg.800